1496.32583.PATRIC.KEGGprot.bhi (csbl/cdifficile_diet_interactions): Fatty Acid Degradation
Organism: an organism or community that the file does not name
8 reactions and 16 genes.
The model file names no subsystems; reactions are grouped by the subsystem or pathway that their identifiers have in BiGG, VMH, KEGG or MetaCyc, so a group may be only a fragment of its pathway.
Gene identifiers with a prefix, such as cdf:CD630_29700, appear to be sequence matches in KEGG and can belong to other species.

- 2 Acetyl-CoA <=> Acetoacetyl-CoA + CoA in the cytosol. Acetyl-Coa C-Acyltransferase, Putative / 3-Ketoacyl-Coa Thiolase, Putative (EC 2.3.1.9), encoded by cdf:CD630_29700 or cdf:CD630_10590.
- 1-Alcohol + NAD <=> NADH + H+ + RCHO in the cytosol. primary_alcohol:NAD+ oxidoreductase (EC 1.1.1.1, 1.1.1.71), encoded by toc:Toce_0214 or pdc:CDIF630_03291 or pdc:CDIF630_03250 or ttm:Tthe_0864 or cdc:CD196_0353.
- H2O + NAD + RCHO <=> Fatty acid + NADH + 2 H+ in the cytosol. Aldehyde:NAD+ oxidoreductase (EC 1.2.1.3, 1.2.1.5), encoded by cdc:CD196_2070.
- FAD + Butyryl-CoA <=> Crotonyl-CoA + FADH2 in the cytosol. Butanoyl-CoA:oxygen 2-oxidoreductase (EC 1.3.3.6, 1.3.8.1, 1.3.99.-), encoded by psyt:DSAG12_01122 or ctc:CTC_01387 or fnu:FN1424 or nth:Nther_1881 or acac:EYQ97_00785 or cdf:CD630_10540.
- H2O + Crotonyl-CoA <=> (S)-3-Hydroxybutyryl-CoA in the cytosol. Probable Enoyl-Coa Hydratase/Isomerase (EC 4.2.1.-, 4.2.1.17, 4.2.1.55), encoded by cdc:CD196_0934 or cdf:CD630_08000.
- (2E)-Dodecenoyl-CoA + FADH2 => Lauroyl-CoA + FAD in the cytosol. Lauroyl-CoA:(acceptor) 2,3-oxidoreductase (EC 1.3.3.6, 1.3.99.-, 1.3.99.13), encoded by psyt:DSAG12_01122.
- (2E)-Octenoyl-CoA + FADH2 => Octanoyl-CoA + FAD in the cytosol. Octanoyl-CoA:oxygen 2-oxidoreductase (EC 1.3.3.6, 1.3.99.-, 1.3.99.13), encoded by psyt:DSAG12_01122.
- (2E)-Decenoyl-CoA + FADH2 => Decanoyl-CoA + FAD in the cytosol. Decanoyl-CoA:(acceptor) 2,3-oxidoreductase (EC 1.3.3.6, 1.3.99.-, 1.3.99.13), encoded by psyt:DSAG12_01122.